Starch and sucrose metabolism in Haematospirillum jordaniae
Subsystem of 1549855.20 (emmamglass/ProbioticsAndWomensHealth), a genome-scale metabolic model of Haematospirillum jordaniae. It holds 5 reactions and 6 genes.
The model file names no subsystems; reactions are grouped by the subsystem or pathway that their identifiers have in BiGG, VMH, KEGG or MetaCyc, so a group may be only a fragment of its pathway.
The model names genes by KEGG entries, such as hjo:AY555_06760. These are probably homologs, not this organism's own genes.

1. Hexokinase (rxn38344_c), EC 2.7.1.1, 2.7.1.4
   FRUCTOSE + ATP <=> ADP + H+ + 6-O-phosphonato-beta-D-fructofuranose  (cytosol)
   Genes: hjo:AY555_06760 or bme:BMEI1779

2. UDP glucuronic epimerase (rxn38824_c), EC 5.1.3.6
   UDPglucuronate <=> UDPgalacturonate  (cytosol)
   Genes: deo:CAY53_10930 or hjo:AY555_02640

3. Udp-Glucuronate Decarboxylase (rxn32978_c), EC 4.1.1.35
   H+ + UDPglucuronate => UDP-xylose + CO2  (cytosol)
   Genes: hjo:AY555_10390

4. Maltose-6'-phosphate 6-phosphoglucohydrolase (rxn15075_c), EC 3.2.1.122
   maltose-6-phosphate + H2O <=> ALPHA-D-GLUCOSE + 6-O-phosphonato-alpha-D-glucopyranose  (cytosol)
   Genes: elp:P12B_c3817

5. Alpha,Alpha-Trehalose-6-Phosphate Phosphoglucohydrolase (rxn15073_c), EC 3.2.1.122
   Trehalose 6-phosphate + H2O <=> ALPHA-D-GLUCOSE + 6-O-phosphonato-alpha-D-glucopyranose  (cytosol)
   Genes: elp:P12B_c3817

Genes: hjo:AY555_06760, bme:BMEI1779, deo:CAY53_10930, hjo:AY555_02640, hjo:AY555_10390, elp:P12B_c3817